# Glycerophospholipid metabolism - Bacillus subtilis subsp. subtilis JH642
KEGG pathway bsul00564
Organism: Bacillus subtilis subsp. subtilis JH642 (Prokaryotes > Bacteria > Bacilli > Bacillus)
Derived from the reference map by orthology, which does not show that the pathway is active here.
Class: Metabolism > Lipid metabolism

[Phosphatidylethanolamine (PE) biosynthesis, PA => PS => PE (module M00093, complete in this genome)]
1) Phosphatidate => CDP-diacylglycerol. CTP + Phosphatidate <=> Diphosphate + CDP-diacylglycerol (R01799, EC 2.7.7.41). Catalysed by phosphatidate cytidylyltransferase: cdsA (BSUA_01786).
2) CDP-diacylglycerol => Phosphatidylserine. CDP-diacylglycerol + L-Serine <=> CMP + Phosphatidylserine (R01800, EC 2.7.8.8). Catalysed by CDP-diacylglycerol---serine O-phosphatidyltransferase: pssA (BSUA_00275).
3) Phosphatidylserine => Phosphatidylethanolamine. Phosphatidylserine <=> Phosphatidylethanolamine + CO2 (R02055, EC 4.1.1.65). Catalysed by phosphatidylserine decarboxylase: psd (BSUA_00277).

[Further reactions]
* 1,2-Diacyl-sn-glycerol => Phosphatidate. ATP + 1,2-Diacyl-sn-glycerol <=> ADP + Phosphatidate (R02240, EC 2.7.1.107). Catalysed by diacylglycerol kinase (ATP): dagK (BSUA_00743).
* sn-Glycero-3-phosphocholine => sn-Glycerol 3-phosphate + Choline. sn-Glycero-3-phosphocholine + H2O <=> Choline + sn-Glycerol 3-phosphate (R01030, EC 3.1.4.46). Catalysed by glycerophosphoryl diester phosphodiesterase: glpQ (BSUA_00261), yhdW (BSUA_01057), yqiK (BSUA_02592).
* sn-Glycerol 3-phosphate <=> Glycerone phosphate. sn-Glycerol 3-phosphate + NAD+ <=> Glycerone phosphate + NADH + H+ (R00842, EC 1.1.1.94). Catalysed by glycerol-3-phosphate dehydrogenase (NAD(P)+): gpsA (BSUA_02450).
* 1-Acyl-sn-glycerol 3-phosphate => Phosphatidate. Phosphatidate + CoA <=> 1-Acyl-sn-glycerol 3-phosphate + Acyl-CoA (R02241, EC 2.3.1.51). Catalysed by 1-acyl-sn-glycerol-3-phosphate acyltransferase: plsC (BSUA_01049).
* Glycerone phosphate => sn-Glycerol 1-phosphate. sn-Glycerol 1-phosphate + NAD+ <=> Glycerone phosphate + NADH + H+ (R05679, EC 1.1.1.261). Catalysed by glycerol-1-phosphate dehydrogenase [NAD(P)+]: araM (BSUA_03064).
* sn-Glycerol 1-phosphate => Heptaprenylglyceryl phosphate. sn-Glycerol 1-phosphate + all-trans-Heptaprenyl diphosphate <=> Heptaprenylglyceryl phosphate + Diphosphate (R12699, EC 2.5.1.-). Catalysed by heptaprenylglyceryl phosphate synthase: pcrB (BSUA_00731).
* Heptaprenylglycerol => Diacetylheptaprenylglycerol. Heptaprenylglycerol + 2 Acetyl-CoA <=> Diacetylheptaprenylglycerol + 2 CoA (R12701, EC 2.3.1.-). Catalysed by heptaprenylglycerol acetyltransferase: yvoF (BSUA_03726).
* Glycerone phosphate => sn-Glycerol 1-phosphate. sn-Glycerol 1-phosphate + NADP+ <=> Glycerone phosphate + NADPH + H+ (R05680, EC 1.1.1.261). Catalysed by glycerol-1-phosphate dehydrogenase [NAD(P)+]: araM.
* sn-Glycerol 3-phosphate <=> Glycerone phosphate. sn-Glycerol 3-phosphate + NADP+ <=> Glycerone phosphate + NADPH + H+ (R00844, EC 1.1.1.94). Catalysed by glycerol-3-phosphate dehydrogenase (NAD(P)+): gpsA.
* sn-Glycerol 3-phosphate <=> Glycerone phosphate. sn-Glycerol 3-phosphate + FAD <=> Glycerone phosphate + FADH2 (R00848, EC 1.1.5.3). Catalysed by glycerol-3-phosphate dehydrogenase: glpD (BSUA_01025).
* sn-Glycerol 3-phosphate => CDP-glycerol. CTP + sn-Glycerol 3-phosphate <=> Diphosphate + CDP-glycerol (R00856, EC 2.7.7.39). Catalysed by glycerol-3-phosphate cytidylyltransferase: tagD (BSUA_03807).
* sn-Glycerol 3-phosphate => 1-Acyl-sn-glycerol 3-phosphate. Acyl phosphate + sn-Glycerol 3-phosphate <=> 1-Acyl-sn-glycerol 3-phosphate + Orthophosphate (R12241, EC 2.3.1.275). Catalysed by acyl phosphate:glycerol-3-phosphate acyltransferase: plsY (BSUA_01944).
* sn-Glycero-3-phosphoethanolamine => Ethanolamine + sn-Glycerol 3-phosphate. sn-Glycero-3-phosphoethanolamine + H2O <=> Ethanolamine + sn-Glycerol 3-phosphate (R01470, EC 3.1.4.46). Catalysed by glycerophosphoryl diester phosphodiesterase: glpQ, yhdW, yqiK.
* CDP-diacylglycerol => Phosphatidylglycerophosphate. CDP-diacylglycerol + sn-Glycerol 3-phosphate <=> CMP + Phosphatidylglycerophosphate (R01801, EC 2.7.8.5). Catalysed by CDP-diacylglycerol---glycerol-3-phosphate 3-phosphatidyltransferase: pgsA (BSUA_01823).
* Phosphatidylglycerophosphate => Phosphatidylglycerol. Phosphatidylglycerophosphate + H2O <=> Phosphatidylglycerol + Orthophosphate (R02029, EC 3.1.3.27). Catalysed by phosphatidylglycerophosphatase: yqeG (BSUA_02746).
* Phosphatidylglycerol => Cardiolipin. 2 Phosphatidylglycerol <=> Cardiolipin + Glycerol (R07390, EC 2.7.8.-). Catalysed by cardiolipin synthase A/B: clsA (BSUA_03893), clsB (BSUA_03954), ywiE (BSUA_03959).

[Other genes on the map]
* ytpA (BSUA_03241): phospholipase component of bacilysocin synthesis or export [K01048; EC 3.1.1.5]

[Modules complete in this genome]
* Phosphatidylethanolamine (PE) biosynthesis, PA => PS => PE (M00093)
